One subsystem of AGORA2 Staphylococcus aureus M1215, a genome-scale metabolic model of Staphylococcus aureus M1215, version 2.01: 17 reactions and 16 genes.

1. ATP phosphoribosyltransferase, EC 2.4.2.17
   ATP + 5-Phospho-alpha-D-ribose 1-diphosphate → Diphosphate + 1-(5-Phosphoribosyl)-ATP  (cytosol)
   Genes: 1158476.3.1807_2.peg
   MetaNetX MNXR68424

2. phosphoribosyl-ATP pyrophosphatase, EC 3.6.1.31
   H2O + 1-(5-Phosphoribosyl)-ATP → H+ + Diphosphate + 1-(5-Phosphoribosyl)-AMP  (cytosol)
   Genes: 1158476.3.1799_5_4.peg
   MetaNetX MNXR4426

3. phosphoribosyl-AMP cyclohydrolase, EC 3.5.4.19
   H2O + 1-(5-Phosphoribosyl)-AMP → 1-(5-Phosphoribosyl)-5-[(5-phosphoribosylamino)methylideneamino]imidazole-4-carboxamide  (cytosol)
   Genes: 1158476.3.1799_5_4.peg
   MetaNetX MNXR4424

4. 1-(5-phosphoribosyl)-5-[(5-phosphoribosylamino)methylideneamino)imidazole-4-carboxamide isomerase, EC 5.3.1.16
   1-(5-Phosphoribosyl)-5-[(5-phosphoribosylamino)methylideneamino]imidazole-4-carboxamide ⇌ 5-[(5-phospho-1-deoxyribulos-1-ylamino)methylideneamino]-1-(5-phosphoribosyl)imidazole-4-carboxamide  (cytosol)
   Genes: 1158476.3.1801_6.peg
   MetaNetX MNXR4439

5. Imidazole-glycerol-3-phosphate synthase, EC 2.4.2.-
   L-glutamine + 5-[(5-phospho-1-deoxyribulos-1-ylamino)methylideneamino]-1-(5-phosphoribosyl)imidazole-4-carboxamide → 5-Amino-1-(5-Phospho-D-ribosyl)imidazole-4-carboxamide + D-erythro-1-(Imidazol-4-yl)glycerol 3-phosphate + L-glutamate + H+  (cytosol)
   Genes: 1158476.3.1802_7.peg
   MetaNetX MNXR31741

6. imidazoleglycerol-phosphate dehydratase, EC 4.2.1.19
   D-erythro-1-(Imidazol-4-yl)glycerol 3-phosphate → H2O + 3-(Imidazol-4-yl)-2-oxopropyl phosphate  (cytosol)
   Genes: 1158476.3.1803_8.peg
   MetaNetX MNXR3090

7. Histidinol-phosphate aminotransferase (EC 2.6.1.9)
   2-Oxoglutarate + L-Histidinol phosphate ⇌ L-glutamate + 3-(Imidazol-4-yl)-2-oxopropyl phosphate  (cytosol)
   Genes: U77_RS14370 and U77_RS17985
   MetaNetX MNXR31722

8. histidinol-phosphatase, EC 3.1.3.15
   H2O + L-Histidinol phosphate → L-Histidinol + phosphate  (cytosol)
   MetaNetX MNXR2969

9. histidinol dehydrogenase, EC 1.1.1.23
   H2O + L-Histidinol + 2 NAD+ → 3 H+ + L-histidine + 2 NADH  (cytosol)
   Genes: 1158476.3.1805_15.peg
   MetaNetX MNXR2968

10. Histidase, EC 4.3.1.3
   L-histidine → Ammonium + Urocanate  (cytosol)
   Genes: U77_RS14585
   MetaNetX MNXR83116

11. Urocanase, EC 4.2.1.49
   H2O + Urocanate → 4-Imidazolone-5-propanoate  (cytosol)
   Genes: U77_RS12680
   KEGG R02914; MetaNetX MNXR105150

12. Imidazolonepropionase, EC 3.5.2.7
   4-Imidazolone-5-propanoate + H2O → N-Formimidoyl-L-glutamate + H+  (cytosol)
   Genes: U77_RS12675
   Rhea 23663; KEGG R02288; MetaNetX MNXR100896

13. formimidoylglutamase, EC 3.5.3.8
   N-Formimidoyl-L-glutamate + H2O + H+ → Formamide + L-glutamate  (cytosol)
   Genes: U77_RS12695
   MetaNetX MNXR33152

14. L-histidinol:NAD+ oxidoreductase
   L-Histidinol + NAD+ ⇌ H+ + L-Histidinal + NADH  (cytosol)
   Genes: U77_RS14375
   MetaNetX MNXR58251

15. L-histidinal:NAD+ oxidoreductase
   H2O + L-Histidinal + NAD+ → 2 H+ + L-histidine + NADH  (cytosol)
   Genes: U77_RS14375
   MetaNetX MNXR59227

16. Imidazole Acetaldeyde Dehydrogenase, EC 1.2.1.3
   H2O + imidazole-4-acetaldehyde + NAD+ → 2 H+ + imidazol-4-ylacetate + NADH  (cytosol)
   Genes: U77_RS11665 or U77_RS10775
   Rhea 31062; KEGG R04065; MetaNetX MNXR95745

17. iad[c] amidohydrolase, EC 3.5.1.4
   H2O + Indole-3-acetamide → indole-3-acetate + Ammonium  (cytosol)
   Genes: U77_RS11215
   MetaNetX MNXR81679

Subsystem: Histidine metabolism